Thiamine metabolism in Escherichia coli O104 H4 str ON2010
Subsystem of AGORA2 Escherichia coli O104 H4 str ON2010, a genome-scale metabolic model of Escherichia coli O104 H4 str ON2010, version 2.01. It holds 15 reactions and 23 genes.

reaction | equation | compartment | EC | gene rule | PMID
AHMMPS: 4-amino-5-hydroxymethyl-2-methylpyrimidine synthetase | 5-amino-1-(5-phospho-D-ribosyl)imidazole + H2O => 4-Amino-5-hydroxymethyl-2-methylpyrimidine + glycolaldehyde + 0.5 O2 + phosphate | cytosol | - | O77_RS0122575 | -
HMPK1: hydroxymethylpyrimidine kinase (ATP) | 4-Amino-5-hydroxymethyl-2-methylpyrimidine + ATP => 4-Amino-2-methyl-5-phosphomethylpyrimidine + ADP + H+ | cytosol | 2.7.1.49 | O77_RS0112130 | -
PMPK: phosphomethylpyrimidine kinase | 4-Amino-2-methyl-5-phosphomethylpyrimidine + ATP => 2-Methyl-4-amino-5-hydroxymethylpyrimidine diphosphate + ADP | cytosol | 2.7.4.7 | 1136217.3.2358_18.peg | -
TMPPP: thiamine-phosphate diphosphorylase | 2-Methyl-4-amino-5-hydroxymethylpyrimidine diphosphate + 4-Methyl-5-(2-phosphoethyl)-thiazole + H+ => Diphosphate + Thiamin monophosphate | cytosol | 2.5.1.3 | O77_RS0122570 | -
THMP: Thiamin Phosphatase | H2O + Thiamin monophosphate => phosphate + Thiamin | cytosol | 3.1.3.1, 3.1.3.100, 3.1.3.2 | WP_001299673.1 | -
TMK: thiamine kinase | ATP + Thiamin => ADP + H+ + Thiamin monophosphate | cytosol | 2.7.1.89 | O77_RS0106550 or WP_001116554.1 | -
TMPK: thiamine-phosphate kinase | ATP + Thiamin monophosphate => ADP + Thiamine diphosphate | cytosol | 2.7.4.16 | WP_000742107.1 or O77_RS0102615 | -
TMPPP_1: Thiamine-phosphate diphosphorylase | 2-Methyl-4-amino-5-hydroxymethylpyrimidine diphosphate + 4-Methyl-5-[2-(phosphonooxy)ethyl]-1,3-thiazole-2-carboxylate + 2 H+ <=> CO2 + Diphosphate + Thiamin monophosphate | cytosol | - | 1136217.3.4455_5.peg | -
TMN: thiaminase | H2O + Thiamin => 4-Amino-5-hydroxymethyl-2-methylpyrimidine + 4-Methyl-5-(2-hydroxyethyl)-thiazole + H+ | cytosol | 3.5.99.2 | WP_001237072.1 or O77_RS0103805 or WP_000766907.1 | -
HETZK: hydroxyethylthiazole kinase | 4-Methyl-5-(2-hydroxyethyl)-thiazole + ATP => 4-Methyl-5-(2-phosphoethyl)-thiazole + ADP + H+ | cytosol | 2.7.1.50 | O77_RS0112135 or WP_001195605.1 | -
AMPMS2: 4-amino-2-methyl-5-phosphomethylpyrimidine synthetase | 5-amino-1-(5-phospho-D-ribosyl)imidazole + H2O + NAD+ => 4-Amino-2-methyl-5-phosphomethylpyrimidine + 2 Formate + 3 H+ + NADH | cytosol | - | - | -
AMPMS3: 4-amino-2-methyl-5-phosphomethylpyrimidine synthetase | 5-amino-1-(5-phospho-D-ribosyl)imidazole + S-Adenosyl-L-methionine => 4-Amino-2-methyl-5-phosphomethylpyrimidine + carbon monoxide + 5-Deoxyadenosine + Formate + 2 H+ + L-methionine | cytosol | - | 1136217.3.4456_16.peg | -
THII: tRNA uracil 4-sulfurtransferase | Adenylyl-[ThiS protein] + S-sulfanylcysteine-[IscS protein] + NADPH <=> AMP + HS-[IscS protein] + NADP+ + Thiocarboxy-[ThiS protein] | cytosol | - | 1136217.3.434_21.peg | -
DXYTST: Thiazole synthase | 1-deoxy-D-xylulose 5-phosphate + Iminoglycine + Thiocarboxy-[ThiS protein] <=> 2-[(2R,5Z)-2-Carboxy-4-methylthiazol-5(2H)-ylidene]ethyl phosphate + 2 H2O + H+ + [ThiS protein] | cytosol | - | 1136217.3.4452.peg | -
THZPSN: thiazole phosphate synthesis | ATP + L-cysteine + 1-deoxy-D-xylulose 5-phosphate + L-tyrosine => 4-Hydroxy-benzyl alcohol + 4-Methyl-5-(2-phosphoethyl)-thiazole + L-alanine + AMP + CO2 + H2O + H+ + Diphosphate | cytosol | - | O77_RS0122555 and unknown gene and (WP_001166230.1 or O77_RS0122560) and WP_000144575.1 and unknown gene and O77_RS0122565 | -